filtered-Reactions.tbl (DriesClose/Validation-PaRMMoSaHN): iso-bile acids biosynthesis I
Organism: an organism or community that the file does not name
8 reactions and 2 genes.

- NAD + Lithocholate ⇌ H+ + NADH + 3-Oxo-5beta-cholanate in the cytosol. 3alpha-Hydroxy-5beta-cholanate:NAD+ oxidoreductase (EC 1.1.1.52), encoded by EABAIN_05235. KEGG R04139; MetaNetX MNXR108682.
- NAD + Isolithocholate ⇌ H+ + NADH + 3-Oxo-5beta-cholanate in the cytosol. 3beta-hydroxycholanate 3-dehydrogenase (NAD+) forming isoLCA (EC 1.1.1.357), encoded by EABAIN_04295.
- NAD + Cholate ⇌ H+ + NADH + (5beta,7alpha,12alpha)-7,12-dihydroxy-3-oxocholan-24-oate in the cytosol. 3,7,12-trioxo-5beta-cholanate dehydrogenase (EC 1.1.1.52), encoded by EABAIN_05235.
- H+ + NADH + (5beta,7alpha,12alpha)-7,12-dihydroxy-3-oxocholan-24-oate ⇌ NAD + (3beta,5beta,7alpha,12alpha)-3,7,12-trihydroxycholan-24-oate in the cytosol. 3beta-hydroxysteroid dehydrogenase (EC 1.1.1.391), encoded by EABAIN_04295.
- NAD + 3beta,12alpha-dihydroxy-5beta-cholan-24-oate ⇌ H+ + NADH + (5beta,12alpha)-12-hydroxy-3-oxocholan-24-oate in the cytosol. 3beta-hydroxycholanate 3-dehydrogenase (NAD+) forming isoDCA (EC 1.1.1.357), encoded by EABAIN_04295.
- NAD + Deoxycholate ⇌ H+ + NADH + (5beta,12alpha)-12-hydroxy-3-oxocholan-24-oate in the cytosol. 3alpha-hydroxycholanate dehydrogenase (NAD+) utilizing DCA, encoded by EABAIN_05235.
- NAD [cytosol] + Cholate [extracellular space] ⇌ H+ [cytosol] + NADH [cytosol] + (5beta,7alpha,12alpha)-7,12-dihydroxy-3-oxocholan-24-oate [extracellular space]. 3-alpha hydroxysteroid dehydrogenase, NAD+ dependent (EC 1.1.1.52), encoded by EABAIN_05235.
- H+ [cytosol] + NADH [cytosol] + (5beta,7alpha,12alpha)-7,12-dihydroxy-3-oxocholan-24-oate [extracellular space] ⇌ NAD [cytosol] + (3beta,5beta,7alpha,12alpha)-3,7,12-trihydroxycholan-24-oate [extracellular space]. 3-beta hydroxysteroid dehydrogenase, NAD+ dependent (EC 1.1.1.391), encoded by EABAIN_04295.